A KEGG organism pathway
Organism: Yersinia pestis El Dorado (Prokaryotes > Bacteria > Enterobacteria > Yersinia) (part 1 of 2)
Derived from the reference map by orthology, which does not show that the pathway is active here.

Reaction sequence 1
1. L-Glutamate => L-Glutamyl-tRNA(Glu). tRNA(Glu) + L-Glutamate + ATP <=> L-Glutamyl-tRNA(Glu) + Diphosphate + AMP (R05578, EC 6.1.1.17). Catalysed by glutamyl-tRNA synthetase: gltX (CH46_2120).
2. L-Glutamyl-tRNA(Glu) => (S)-4-Amino-5-oxopentanoate. L-Glutamyl-tRNA(Glu) + NADPH + H+ <=> (S)-4-Amino-5-oxopentanoate + tRNA(Glu) + NADP+ (R04109, EC 1.2.1.70). Catalysed by glutamyl-tRNA reductase: hemA (CH46_3096).
3. (S)-4-Amino-5-oxopentanoate => 5-Aminolevulinate. 5-Aminolevulinate <=> (S)-4-Amino-5-oxopentanoate (R02272, EC 5.4.3.8). Catalysed by glutamate-1-semialdehyde 2,1-aminomutase: hemL (CH46_1701).
4. 5-Aminolevulinate => Porphobilinogen. 2 5-Aminolevulinate <=> Porphobilinogen + 2 H2O (R00036, EC 4.2.1.24). Catalysed by porphobilinogen synthase: CH46_1295.
5. Porphobilinogen => Hydroxymethylbilane. 4 Porphobilinogen + H2O <=> Hydroxymethylbilane + 4 Ammonia (R00084, EC 2.5.1.61). Catalysed by hydroxymethylbilane synthase: hemC (CH46_1217).
6. Hydroxymethylbilane => Uroporphyrinogen III. Hydroxymethylbilane <=> Uroporphyrinogen III + H2O (R03165, EC 4.2.1.75). Catalysed by uroporphyrinogen-III synthase: CH46_1216.
7. Uroporphyrinogen III => Coproporphyrinogen III. Uroporphyrinogen III <=> Coproporphyrinogen III + 4 CO2 (R03197, EC 4.1.1.37). Catalysed by uroporphyrinogen decarboxylase: hemE (CH46_1342).
8. Coproporphyrinogen III => Protoporphyrinogen IX. Coproporphyrinogen III + Oxygen <=> Protoporphyrinogen IX + 2 CO2 + 2 H2O (R03220, EC 1.3.3.3). Catalysed by coproporphyrinogen III oxidase: CH46_2068. Alternatively: Coproporphyrinogen III + 2 S-Adenosyl-L-methionine <=> Protoporphyrinogen IX + 2 CO2 + 2 L-Methionine + 2 5'-Deoxyadenosine (R06895, EC 1.3.98.3). Catalysed by oxygen-independent coproporphyrinogen III oxidase: hemN (CH46_892).
9. Protoporphyrinogen IX => Protoporphyrin. Protoporphyrinogen IX + 3 Quinone <=> Protoporphyrin + 3 Hydroquinone (R09489, EC 1.3.5.3). Catalysed by menaquinone-dependent protoporphyrinogen oxidase: CH46_1306.
10. Protoporphyrin => Heme. Protoporphyrin + Fe2+ <=> Heme + 2 H+ (R00310, EC 4.98.1.1). Catalysed by protoporphyrin/coproporphyrin ferrochelatase: hemH (CH46_1982).

Reaction sequence 2
1. GTP => 2,5-Diamino-6-(5-phospho-D-ribosylamino)pyrimidin-4(3H)-one. GTP + 4 H2O <=> Formate + 2,5-Diamino-6-(5-phospho-D-ribosylamino)pyrimidin-4(3H)-one + 2 Orthophosphate (R00425, EC 3.5.4.25). Catalysed by GTP cyclohydrolase II: ribA (CH46_2891).
2. 2,5-Diamino-6-(5-phospho-D-ribosylamino)pyrimidin-4(3H)-one => 5-Amino-6-(5'-phosphoribosylamino)uracil. 2,5-Diamino-6-(5-phospho-D-ribosylamino)pyrimidin-4(3H)-one + H2O <=> 5-Amino-6-(5'-phosphoribosylamino)uracil + Ammonia (R03459, EC 3.5.4.26). Catalysed by diaminohydroxyphosphoribosylaminopyrimidine deaminase / 5-amino-6-(5-phosphoribosylamino)uracil reductase: ribD (CH46_1918).
3. 5-Amino-6-(5'-phosphoribosylamino)uracil => 5-Amino-6-(5'-phospho-D-ribitylamino)uracil. 5-Amino-6-(5'-phospho-D-ribitylamino)uracil + NADP+ <=> 5-Amino-6-(5'-phosphoribosylamino)uracil + NADPH + H+ (R03458, EC 1.1.1.193). Catalysed by diaminohydroxyphosphoribosylaminopyrimidine deaminase / 5-amino-6-(5-phosphoribosylamino)uracil reductase: ribD.
4. 5-Amino-6-(5'-phospho-D-ribitylamino)uracil => 5-Amino-6-(1-D-ribitylamino)uracil. 5-Amino-6-(5'-phospho-D-ribitylamino)uracil + H2O <=> 5-Amino-6-(1-D-ribitylamino)uracil + Orthophosphate (R07280, EC 3.1.3.104). Catalysed by FMN hydrolase / 5-amino-6-(5-phospho-D-ribitylamino)uracil phosphatase: CH46_1224.
5. New starting compound: D-Ribulose 5-phosphate => L-3,4-Dihydroxybutan-2-one 4-phosphate. D-Ribulose 5-phosphate <=> L-3,4-Dihydroxybutan-2-one 4-phosphate + Formate (R07281, EC 4.1.99.12). Catalysed by 3,4-dihydroxy 2-butanone 4-phosphate synthase: ribB (CH46_260).
6. 5-Amino-6-(1-D-ribitylamino)uracil + L-3,4-Dihydroxybutan-2-one 4-phosphate => 6,7-Dimethyl-8-(D-ribityl)lumazine. 5-Amino-6-(1-D-ribitylamino)uracil + L-3,4-Dihydroxybutan-2-one 4-phosphate <=> 6,7-Dimethyl-8-(D-ribityl)lumazine + 2 H2O + Orthophosphate (R04457, EC 2.5.1.78). Catalysed by 6,7-dimethyl-8-ribityllumazine synthase: ribH (CH46_1919).
7. 6,7-Dimethyl-8-(D-ribityl)lumazine => Riboflavin. 2 6,7-Dimethyl-8-(D-ribityl)lumazine <=> Riboflavin + 5-Amino-6-(1-D-ribitylamino)uracil (R00066, EC 2.5.1.9). Catalysed by riboflavin synthase: ribE (CH46_2714).
8. Riboflavin => FMN. ATP + Riboflavin <=> ADP + FMN (R00549, EC 2.7.1.26). Catalysed by riboflavin kinase / FMN adenylyltransferase: ribF (CH46_439).
9. FMN => FAD. ATP + FMN <=> Diphosphate + FAD (R00161, EC 2.7.7.2). Catalysed by riboflavin kinase / FMN adenylyltransferase: ribF.

Reaction sequence 3
1. Chorismate <=> Isochorismate (R01717, EC 5.4.4.2). Catalysed by menaquinone-specific isochorismate synthase: menF (CH46_2585).
2. Isochorismate => 2-Succinyl-5-enolpyruvyl-6-hydroxy-3-cyclohexene-1-carboxylate. Isochorismate + 2-Oxoglutarate <=> 2-Succinyl-5-enolpyruvyl-6-hydroxy-3-cyclohexene-1-carboxylate + CO2 (R08165, EC 2.2.1.9). Catalysed by 2-succinyl-5-enolpyruvyl-6-hydroxy-3-cyclohexene-1-carboxylate synthase: menD (CH46_2586).
3. 2-Succinyl-5-enolpyruvyl-6-hydroxy-3-cyclohexene-1-carboxylate => (1R,6R)-6-Hydroxy-2-succinylcyclohexa-2,4-diene-1-carboxylate. 2-Succinyl-5-enolpyruvyl-6-hydroxy-3-cyclohexene-1-carboxylate <=> (1R,6R)-6-Hydroxy-2-succinylcyclohexa-2,4-diene-1-carboxylate + Pyruvate (R08166, EC 4.2.99.20). Catalysed by 2-succinyl-6-hydroxy-2,4-cyclohexadiene-1-carboxylate synthase: menH (CH46_2587).
4. (1R,6R)-6-Hydroxy-2-succinylcyclohexa-2,4-diene-1-carboxylate => 2-Succinylbenzoate. 2-Succinylbenzoate + H2O <=> (1R,6R)-6-Hydroxy-2-succinylcyclohexa-2,4-diene-1-carboxylate (R04031, EC 4.2.1.113). Catalysed by o-succinylbenzoate synthase: menC (CH46_2589).
5. 2-Succinylbenzoate => 2-Succinylbenzoyl-CoA. ATP + 2-Succinylbenzoate + CoA <=> AMP + Diphosphate + 2-Succinylbenzoyl-CoA (R04030, EC 6.2.1.26). Catalysed by o-succinylbenzoate---CoA ligase: menE (CH46_2590).
6. 2-Succinylbenzoyl-CoA => 1,4-Dihydroxy-2-naphthoyl-CoA. 2-Succinylbenzoyl-CoA <=> 1,4-Dihydroxy-2-naphthoyl-CoA + H2O (R07263, EC 4.1.3.36). Catalysed by naphthoate synthase: menB (CH46_2588).
7. 1,4-Dihydroxy-2-naphthoyl-CoA => 1,4-Dihydroxy-2-naphthoate. 1,4-Dihydroxy-2-naphthoyl-CoA + H2O <=> 1,4-Dihydroxy-2-naphthoate + CoA (R07262, EC 3.1.2.28). Catalysed by 1,4-dihydroxy-2-naphthoyl-CoA hydrolase: ydiI (CH46_2699).
8. 1,4-Dihydroxy-2-naphthoate + all-trans-Polyprenyl diphosphate => Demethylmenaquinol. all-trans-Polyprenyl diphosphate + 1,4-Dihydroxy-2-naphthoate <=> Demethylmenaquinol + Diphosphate + CO2 (R10757, EC 2.5.1.74). Catalysed by 1,4-dihydroxy-2-naphthoate polyprenyltransferase: menA (CH46_812).
9. Demethylmenaquinol => Menaquinol. Demethylmenaquinol + S-Adenosyl-L-methionine <=> Menaquinol + S-Adenosyl-L-homocysteine (R09736, EC 2.1.1.163). Catalysed by demethylmenaquinone methyltransferase / 2-methoxy-6-polyprenyl-1,4-benzoquinol methylase: ubiE (CH46_1285).

Reaction sequence 4
1. Chorismate <=> 4-Hydroxybenzoate. 4-Hydroxybenzoate + Pyruvate <=> Chorismate (R01302, EC 4.1.3.40). Catalysed by chorismate lyase: CH46_604.
2. 4-Hydroxybenzoate + all-trans-Polyprenyl diphosphate => 4-Hydroxy-3-polyprenylbenzoate. all-trans-Polyprenyl diphosphate + 4-Hydroxybenzoate <=> 4-Hydroxy-3-polyprenylbenzoate + Diphosphate (R05000, EC 2.5.1.39). Catalysed by 4-hydroxybenzoate polyprenyltransferase: ubiA (CH46_603).
3. 4-Hydroxy-3-polyprenylbenzoate => 2-Polyprenylphenol. 2-Polyprenylphenol + CO2 <=> 4-Hydroxy-3-polyprenylbenzoate (R04985, EC 4.1.1.98). Catalysed by 4-hydroxy-3-polyprenylbenzoate decarboxylase: CH46_1297; flavin prenyltransferase: CH46_2328.
4. 2-Polyprenylphenol => 2-Polyprenyl-6-hydroxyphenol. 2-Polyprenylphenol + NADPH + H+ + Oxygen <=> 2-Polyprenyl-6-hydroxyphenol + NADP+ + H2O (R08768, EC 1.14.13.240). Catalysed by 2-polyprenylphenol 6-hydroxylase: CH46_10.
5. 2-Polyprenyl-6-hydroxyphenol => 2-Polyprenyl-6-methoxyphenol. 2-Polyprenyl-6-hydroxyphenol + S-Adenosyl-L-methionine <=> 2-Polyprenyl-6-methoxyphenol + S-Adenosyl-L-homocysteine (R08769, EC 2.1.1.222). Catalysed by 2-polyprenyl-6-hydroxyphenyl methylase / 3-demethylubiquinone-9 3-methyltransferase: ubiG (CH46_3917).
6. 2-Polyprenyl-6-methoxyphenol => 2-Methoxy-6-all-trans-polyprenyl-1,4-benzoquinol. 2-Polyprenyl-6-methoxyphenol + Oxygen <=> 2-Methoxy-6-all-trans-polyprenyl-1,4-benzoquinol + H2O (R12658, EC 1.14.13.-). Catalysed by 2-octaprenyl-6-methoxyphenol hydroxylase: ubiH (CH46_9).
7. 2-Methoxy-6-all-trans-polyprenyl-1,4-benzoquinol => 5-Methoxy-2-methyl-3-(all-trans-polyprenyl)benzene-1,4-diol. S-Adenosyl-L-methionine + 2-Methoxy-6-all-trans-polyprenyl-1,4-benzoquinol <=> S-Adenosyl-L-homocysteine + 5-Methoxy-2-methyl-3-(all-trans-polyprenyl)benzene-1,4-diol (R09737, EC 2.1.1.201). Catalysed by demethylmenaquinone methyltransferase / 2-methoxy-6-polyprenyl-1,4-benzoquinol methylase: ubiE.
8. 5-Methoxy-2-methyl-3-(all-trans-polyprenyl)benzene-1,4-diol => 3-Demethylubiquinol. 5-Methoxy-2-methyl-3-(all-trans-polyprenyl)benzene-1,4-diol + Reduced acceptor + Oxygen <=> 3-Demethylubiquinol + Acceptor + H2O (R12067, EC 1.14.99.60). Catalysed by 3-demethoxyubiquinol 3-hydroxylase: CH46_2494.
9. 3-Demethylubiquinol => Ubiquinol. S-Adenosyl-L-methionine + 3-Demethylubiquinol <=> S-Adenosyl-L-homocysteine + Ubiquinol (R12657, EC 2.1.1.64). Catalysed by 2-polyprenyl-6-hydroxyphenyl methylase / 3-demethylubiquinone-9 3-methyltransferase: ubiG.

Reaction sequence 5 (genes listed for only part of it)
1. GTP => Formamidopyrimidine nucleoside triphosphate. GTP + H2O <=> Formamidopyrimidine nucleoside triphosphate (R00428, EC 3.5.4.16). Catalysed by GTP cyclohydrolase IA: folE (CH46_3621).
2. Formamidopyrimidine nucleoside triphosphate => 2,5-Diaminopyrimidine nucleoside triphosphate. Formamidopyrimidine nucleoside triphosphate + H2O <=> 2,5-Diaminopyrimidine nucleoside triphosphate + Formate (R05046, EC 3.5.4.16). Catalysed by GTP cyclohydrolase IA: folE.
3. 2,5-Diaminopyrimidine nucleoside triphosphate <=> 2,5-Diamino-6-(5'-triphosphoryl-3',4'-trihydroxy-2'-oxopentyl)-amino-4-oxopyrimidine (R05048, EC 3.5.4.16). Catalysed by GTP cyclohydrolase IA: folE.
4. 2,5-Diamino-6-(5'-triphosphoryl-3',4'-trihydroxy-2'-oxopentyl)-amino-4-oxopyrimidine => 7,8-Dihydroneopterin 3'-triphosphate. 7,8-Dihydroneopterin 3'-triphosphate + H2O <=> 2,5-Diamino-6-(5'-triphosphoryl-3',4'-trihydroxy-2'-oxopentyl)-amino-4-oxopyrimidine (R04639, EC 3.5.4.16). Catalysed by GTP cyclohydrolase IA: folE.
5. 7,8-Dihydroneopterin 3'-triphosphate => Dihydroneopterin phosphate. 7,8-Dihydroneopterin 3'-triphosphate + H2O <=> Dihydroneopterin phosphate + Diphosphate (R04638, EC 3.6.1.67). Catalysed by dihydroneopterin triphosphate diphosphatase: nudB (CH46_3057).
6. Dihydroneopterin phosphate => 7,8-Dihydroneopterin. Reaction R04621. No gene is listed for this step.
  Alternative to steps 5-6: 7,8-Dihydroneopterin 3'-triphosphate => 7,8-Dihydroneopterin. 7,8-Dihydroneopterin 3'-triphosphate + 3 H2O <=> 7,8-Dihydroneopterin + 3 Orthophosphate (R04620, EC 3.1.3.1). Catalysed by alkaline phosphatase: CH46_2806.
7. 7,8-Dihydroneopterin => 6-(Hydroxymethyl)-7,8-dihydropterin. 7,8-Dihydroneopterin <=> Glycolaldehyde + 6-(Hydroxymethyl)-7,8-dihydropterin (R03504, EC 4.1.2.25). Catalysed by 7,8-dihydroneopterin aldolase/epimerase/oxygenase: folB (CH46_270).
8. 6-(Hydroxymethyl)-7,8-dihydropterin => 6-Hydroxymethyl-7,8-dihydropterin diphosphate. ATP + 6-(Hydroxymethyl)-7,8-dihydropterin <=> AMP + 6-Hydroxymethyl-7,8-dihydropterin diphosphate (R03503, EC 2.7.6.3). Catalysed by 2-amino-4-hydroxy-6-hydroxymethyldihydropteridine diphosphokinase: folK (CH46_1690).
9. From the product of step 7: 6-(Hydroxymethyl)-7,8-dihydropterin => Dihydropteroate. 6-(Hydroxymethyl)-7,8-dihydropterin + 4-Aminobenzoate <=> Dihydropteroate + H2O (R03066, EC 2.5.1.15). Catalysed by dihydropteroate synthase: folP (CH46_1587).
10. From the product of step 8: 6-Hydroxymethyl-7,8-dihydropterin diphosphate => Dihydropteroate. 6-Hydroxymethyl-7,8-dihydropterin diphosphate + 4-Aminobenzoate <=> Diphosphate + Dihydropteroate (R03067, EC 2.5.1.15). Catalysed by dihydropteroate synthase: folP.
11. Dihydropteroate => Dihydrofolate. ATP + Dihydropteroate + L-Glutamate <=> ADP + Orthophosphate + Dihydrofolate (R02237, EC 6.3.2.12, 6.3.2.17). Catalysed by dihydrofolate synthase / folylpolyglutamate synthase: folC (CH46_2332).
12. Dihydrofolate <=> Tetrahydrofolate. Tetrahydrofolate + NAD+ <=> Dihydrofolate + NADH + H+ (R00936, EC 1.5.1.3). Catalysed by dihydrofolate reductase: folA (CH46_427). Alternatively: Tetrahydrofolate + NADP+ <=> Dihydrofolate + NADPH + H+ (R00939, EC 1.5.1.3). Catalysed by dihydrofolate reductase: folA.

Reaction sequence 6 (genes listed for only part of it)
1. Sulfur-carrier protein => Adenylyl-[sulfur-carrier protein]. Sulfur-carrier protein + ATP <=> Adenylyl-[sulfur-carrier protein] + Diphosphate (R07459, EC 2.7.7.73). Catalysed by sulfur carrier protein ThiS adenylyltransferase: CH46_1336.
2. Adenylyl-[sulfur-carrier protein] => Thiocarboxy-[sulfur-carrier protein]. [Enzyme]-S-sulfanylcysteine + Adenylyl-[sulfur-carrier protein] + Reduced acceptor <=> AMP + Thiocarboxy-[sulfur-carrier protein] + [Enzyme]-cysteine + Acceptor (R07461, EC 2.8.1.4). Catalysed by tRNA uracil 4-sulfurtransferase: thiI (CH46_1927).
3. New starting compound: L-Tyrosine => Iminoglycine. L-Tyrosine + S-Adenosyl-L-methionine + Reduced acceptor <=> Iminoglycine + 4-Cresol + 5'-Deoxyadenosine + L-Methionine + Acceptor (R10246, EC 4.1.99.19). Catalysed by 2-iminoacetate synthase: thiH (CH46_1333).
4. 1-Deoxy-D-xylulose 5-phosphate + Iminoglycine + Thiocarboxy-[sulfur-carrier protein] => 2-[(2R,5Z)-2-Carboxy-4-methylthiazol-5(2H)-ylidene]ethyl phosphate. 1-Deoxy-D-xylulose 5-phosphate + Iminoglycine + Thiocarboxy-[sulfur-carrier protein] <=> 2-[(2R,5Z)-2-Carboxy-4-methylthiazol-5(2H)-ylidene]ethyl phosphate + Sulfur-carrier protein + 2 H2O (R10247, EC 2.8.1.10). Catalysed by thiazole synthase: CH46_1334.
5. 2-[(2R,5Z)-2-Carboxy-4-methylthiazol-5(2H)-ylidene]ethyl phosphate => 2-(2-Carboxy-4-methylthiazol-5-yl)ethyl phosphate. Reaction R09977. No gene is listed for this step.
6. New starting compound: Aminoimidazole ribotide => 4-Amino-2-methyl-5-(phosphooxymethyl)pyrimidine. Aminoimidazole ribotide + S-Adenosyl-L-methionine <=> 4-Amino-2-methyl-5-(phosphooxymethyl)pyrimidine + 5'-Deoxyadenosine + L-Methionine + Formate + CO (R03472, EC 4.1.99.17). Catalysed by phosphomethylpyrimidine synthase: thiC (CH46_1338).
7. 4-Amino-2-methyl-5-(phosphooxymethyl)pyrimidine => 4-Amino-5-hydroxymethyl-2-methylpyrimidine diphosphate. ATP + 4-Amino-2-methyl-5-(phosphooxymethyl)pyrimidine <=> ADP + 4-Amino-5-hydroxymethyl-2-methylpyrimidine diphosphate (R04509, EC 2.7.4.7). Catalysed by hydroxymethylpyrimidine/phosphomethylpyrimidine kinase: thiD (CH46_2244).
8. 4-Amino-5-hydroxymethyl-2-methylpyrimidine diphosphate + 2-(2-Carboxy-4-methylthiazol-5-yl)ethyl phosphate => Thiamin monophosphate. 4-Amino-5-hydroxymethyl-2-methylpyrimidine diphosphate + 2-(2-Carboxy-4-methylthiazol-5-yl)ethyl phosphate <=> Thiamin monophosphate + Diphosphate + CO2 (R10712, EC 2.5.1.3). Catalysed by thiamine-phosphate pyrophosphorylase: thiE (CH46_1337).
9. Thiamin monophosphate => Thiamin diphosphate. ATP + Thiamin monophosphate <=> ADP + Thiamin diphosphate (R00617, EC 2.7.4.16). Catalysed by thiamine-monophosphate kinase: thiL (CH46_1921).

Reaction sequence 7
1. L-Glutamyl-tRNA(Glu) => (S)-4-Amino-5-oxopentanoate. Reaction R04109 (hemA), as in step 2 of reaction sequence 1.
2. (S)-4-Amino-5-oxopentanoate => 5-Aminolevulinate. Reaction R02272 (hemL), as in step 3 of reaction sequence 1.
3. 5-Aminolevulinate => Porphobilinogen. Reaction R00036 (CH46_1295), as in step 4 of reaction sequence 1.
4. Porphobilinogen => Hydroxymethylbilane. Reaction R00084 (hemC), as in step 5 of reaction sequence 1.
5. Hydroxymethylbilane => Uroporphyrinogen III. Reaction R03165 (CH46_1216), as in step 6 of reaction sequence 1.
6. Uroporphyrinogen III => Precorrin 2. 2 S-Adenosyl-L-methionine + Uroporphyrinogen III <=> 2 S-Adenosyl-L-homocysteine + Precorrin 2 (R03194, EC 2.1.1.107). Catalysed by uroporphyrin-III C-methyltransferase / precorrin-2 dehydrogenase / sirohydrochlorin ferrochelatase: cobA (CH46_1728), cysG (CH46_758); uroporphyrin-III C-methyltransferase: CH46_1215.
7. Precorrin 2 => Sirohydrochlorin. Precorrin 2 + NAD+ <=> Sirohydrochlorin + NADH + H+ (R03947, EC 1.3.1.76). Catalysed by uroporphyrin-III C-methyltransferase / precorrin-2 dehydrogenase / sirohydrochlorin ferrochelatase: cobA, cysG.
8. Sirohydrochlorin => Siroheme. Siroheme + 2 H+ <=> Fe2+ + Sirohydrochlorin (R02864, EC 4.99.1.4). Catalysed by uroporphyrin-III C-methyltransferase / precorrin-2 dehydrogenase / sirohydrochlorin ferrochelatase: cobA, cysG.

Reaction sequence 8
1. Chorismate <=> 4-Hydroxybenzoate. Reaction R01302 (CH46_604), as in step 1 of reaction sequence 4.
2. 4-Hydroxybenzoate + all-trans-Polyprenyl diphosphate => 4-Hydroxy-3-polyprenylbenzoate. Reaction R05000 (ubiA), as in step 2 of reaction sequence 4.
3. 4-Hydroxy-3-polyprenylbenzoate => 2-Polyprenylphenol. Reaction R04985 (CH46_1297, CH46_2328), as in step 3 of reaction sequence 4.
4. 2-Polyprenylphenol => 2-Polyprenyl-6-hydroxyphenol. 2-Polyprenylphenol + Prephenate + Acceptor <=> 2-Polyprenyl-6-hydroxyphenol + Phenylpyruvate + CO2 + Reduced acceptor (R13439, EC 1.97.1.15). Catalysed by 2-(all-trans-polyprenyl)phenol 6-hydroxylase (prephenate) UbiU: CH46_1611; 2-(all-trans-polyprenyl)phenol 6-hydroxylase (prephenate) UbiV: CH46_1610.
5. 2-Polyprenyl-6-hydroxyphenol => 2-Polyprenyl-6-methoxyphenol. Reaction R08769 (ubiG), as in step 5 of reaction sequence 4.
6. 2-Polyprenyl-6-methoxyphenol => 2-Methoxy-6-all-trans-polyprenyl-1,4-benzoquinol. 2-Polyprenyl-6-methoxyphenol + Prephenate + Acceptor <=> 2-Methoxy-6-all-trans-polyprenyl-1,4-benzoquinol + Phenylpyruvate + CO2 + Reduced acceptor (R13440, EC 1.97.1.15). Catalysed by 2-(all-trans-polyprenyl)phenol 6-hydroxylase (prephenate) UbiU: CH46_1611; 2-(all-trans-polyprenyl)phenol 6-hydroxylase (prephenate) UbiV: CH46_1610.
7. 2-Methoxy-6-all-trans-polyprenyl-1,4-benzoquinol => 5-Methoxy-2-methyl-3-(all-trans-polyprenyl)benzene-1,4-diol. Reaction R09737 (ubiE), as in step 7 of reaction sequence 4.
8. 5-Methoxy-2-methyl-3-(all-trans-polyprenyl)benzene-1,4-diol => 3-Demethylubiquinol. 5-Methoxy-2-methyl-3-(all-trans-polyprenyl)benzene-1,4-diol + Prephenate + Acceptor <=> 3-Demethylubiquinol + Phenylpyruvate + CO2 + Reduced acceptor (R13441, EC 1.97.1.15). Catalysed by 2-(all-trans-polyprenyl)phenol 6-hydroxylase (prephenate) UbiU: CH46_1611; 2-(all-trans-polyprenyl)phenol 6-hydroxylase (prephenate) UbiV: CH46_1610.
9. 3-Demethylubiquinol => Ubiquinol. Reaction R12657 (ubiG), as in step 9 of reaction sequence 4.

Reaction sequence 9
1. D-Erythrose 4-phosphate <=> 4-Phospho-D-erythronate. D-Erythrose 4-phosphate + NAD+ + H2O <=> 4-Phospho-D-erythronate + NADH + H+ (R01825, EC 1.2.1.72). Catalysed by D-erythrose 4-phosphate dehydrogenase: epd (CH46_4225).
2. 4-Phospho-D-erythronate <=> 2-Oxo-3-hydroxy-4-phosphobutanoate. 4-Phospho-D-erythronate + NAD+ <=> 2-Oxo-3-hydroxy-4-phosphobutanoate + NADH + H+ (R04210, EC 1.1.1.290). Catalysed by erythronate-4-phosphate dehydrogenase: pdxB (CH46_2338).
3. 2-Oxo-3-hydroxy-4-phosphobutanoate <=> O-Phospho-4-hydroxy-L-threonine. O-Phospho-4-hydroxy-L-threonine + 2-Oxoglutarate <=> 2-Oxo-3-hydroxy-4-phosphobutanoate + L-Glutamate (R05085, EC 2.6.1.52). Catalysed by phosphoserine aminotransferase: serC (CH46_3739).
4. O-Phospho-4-hydroxy-L-threonine => 2-Amino-3-oxo-4-phosphonooxybutyrate. O-Phospho-4-hydroxy-L-threonine + NAD+ <=> 2-Amino-3-oxo-4-phosphonooxybutyrate + NADH + H+ (R05681, EC 1.1.1.262). Catalysed by 4-hydroxythreonine-4-phosphate dehydrogenase: pdxA (CH46_421).
5. 2-Amino-3-oxo-4-phosphonooxybutyrate => 3-Amino-2-oxopropyl phosphate. 2-Amino-3-oxo-4-phosphonooxybutyrate <=> 3-Amino-2-oxopropyl phosphate + CO2 (R07406, EC 1.1.1.262). Catalysed by 4-hydroxythreonine-4-phosphate dehydrogenase: pdxA.
6. 3-Amino-2-oxopropyl phosphate => Pyridoxine phosphate. 3-Amino-2-oxopropyl phosphate + 1-Deoxy-D-xylulose 5-phosphate <=> Pyridoxine phosphate + Orthophosphate + 2 H2O (R05838, EC 2.6.99.2). Catalysed by pyridoxine 5-phosphate synthase: pdxJ (CH46_2174).
7. Pyridoxine phosphate => Pyridoxal phosphate. Pyridoxine phosphate + Oxygen <=> Hydrogen peroxide + Pyridoxal phosphate (R00278, EC 1.4.3.5). Catalysed by pyridoxamine 5'-phosphate oxidase: pdxH (CH46_2737).

Reaction sequence 10
1. L-Glutamine => Carbamoyl phosphate. 2 ATP + L-Glutamine + HCO3- + H2O <=> 2 ADP + Orthophosphate + L-Glutamate + Carbamoyl phosphate (R00575, EC 6.3.5.5). Catalysed by carbamoyl-phosphate synthase large subunit: carB (CH46_431); carbamoyl-phosphate synthase small subunit: carA (CH46_432).

This pathway is Biosynthesis of cofactors - Yersinia pestis El Dorado.
KEGG pathway ypl01240
Class: Pathway map
